Purine catabolism in Streptococcus agalactiae str Gottschalk 998A
Subsystem of AGORA2 Streptococcus agalactiae str Gottschalk 998A, a genome-scale metabolic model of Streptococcus agalactiae str Gottschalk 998A, version 2.01. It holds 14 reactions and 15 genes.

reaction | equation | compartment | EC | gene rule | PMID
5aizc decarboxylase | 5-amino-1-(5-phospho-D-ribosyl)imidazole-4-carboxylate + H+ → 5-amino-1-(5-phospho-D-ribosyl)imidazole + CO2 | cytosol | 4.1.1.21 | (SAG0215_RS119255 and unknown gene) or SAG0215_RS119255 | -
5-Hydroxyisourate amidohydrolase | 5-Hydroxyisourate + H2O ⇌ 5-Hydroxy-2-oxo-4-ureido-2,5-dihydro-1H-imidazole-5-carboxylate + H+ | cytosol | - | WP_029667491.1 or SAG0215_RS119995 | -
Adenosine Deaminase | Adenosine + H2O + H+ → Inosine + Ammonium | cytosol | 3.5.4.4 | SAG0215_RS114310 or WP_000189639.1 | -
Purine-Nucleoside Phosphorylase (Inosine) | Inosine + phosphate ⇌ Hypoxanthine + alpha-D-Ribose 1-phosphate | cytosol | 2.4.2.1, 2.4.2.15 | (SAG0215_RS120655 or SAG0215_RS120665) or (deoD [WP_000022113.1] or WP_000173383.1) | -
Purine-Nucleoside Phosphorylase (Deoxyinosine) | Deoxyinosine + phosphate ⇌ 2-Deoxy-D-ribose 1-phosphate + Hypoxanthine | cytosol | 2.4.2.1, 2.4.2.4 | (SAG0215_RS120665 or SAG0215_RS120655) or (deoD [WP_000022113.1] or WP_000173383.1) | -
Purine-Nucleoside Phosphorylase (Deoxyadenosine) | 2-deoxyadenosine + phosphate ⇌ 2-Deoxy-D-ribose 1-phosphate + Adenine | cytosol | 2.4.2.1 | (SAG0215_RS120665 or SAG0215_RS120655) or (WP_000173383.1 or deoD [WP_000022113.1]) | -
Purine-Nucleoside Phosphorylase (Deoxyguanosine) | Deoxyguanosine + phosphate ⇌ 2-Deoxy-D-ribose 1-phosphate + Guanine | cytosol | 2.4.2.1, 2.4.2.4 | (SAG0215_RS120655 or SAG0215_RS120665) or (WP_000173383.1 or deoD [WP_000022113.1]) | -
Guanine Deaminase | Guanine + H2O + H+ → Ammonium + Xanthine | cytosol | 3.5.4.3 | SAG0215_RS114310 or WP_000189639.1 | -
Xanthine hydrolysis | H2O + Xanthine ⇌ 5-Ureido-4-imidazole carboxylate + H+ | cytosol | - | SAG0215_RS112585 | -
xanthine phosphoribosyltransferase | 5-Phospho-alpha-D-ribose 1-diphosphate + Xanthine → Diphosphate + Xanthosine 5-phosphate | cytosol | 2.4.2.22, 2.4.2.8 | (hpt [WP_000892188.1] or SAG0215_RS121505) or (QOR44_RS05425 [WP_000770389.1] or SAG0215_RS120170) | -
Purine-Nucleoside Phosphorylase (Guanosine) | Guanosine + phosphate ⇌ Guanine + alpha-D-Ribose 1-phosphate | cytosol | 2.4.2.1, 2.4.2.15 | (SAG0215_RS120665 or SAG0215_RS120655) or (WP_000173383.1 or deoD [WP_000022113.1]) | -
Purine nucleoside:orthophosphate ribosyltransferase | Nebularine + phosphate ⇌ Purine + alpha-D-Ribose 1-phosphate | cytosol | - | deoD [WP_000022113.1] or WP_000173383.1 | -
N-Formiminoglycine hydroxylase | N-Formimidoylglycine ⇌ 4-Imidazolone + H2O + H+ | cytosol | - | SAG0215_RS112585 | -
5-Nucleotidase (IMP) | H2O + IMP → Inosine + phosphate | cytosol | 3.1.3.5, 3.1.3.99 | SAG0215_RS116345 | -

Genes: SAG0215_RS119255, WP_029667491.1, SAG0215_RS119995, SAG0215_RS114310, WP_000189639.1, SAG0215_RS112585, SAG0215_RS116345, deoD, WP_000173383.1, SAG0215_RS120665, SAG0215_RS120655, hpt, SAG0215_RS121505, QOR44_RS05425, SAG0215_RS120170